De Novo Triacylglycerol Biosynthesis TG(i-20:0/17:0/22:0) (SMP0147564, PW149233)

Organism: Mus musculus
Category: Metabolite Pathway / Metabolic
Propagated by homology from PW040926

Summary
A triglyceride (TG, triacylglycerol, TAG, or triacylglyceride) is an ester derived from glycerol and three fatty acids. Triglycerides are the main constituents of body fat in humans and other animals, as well as vegetable fat. They are also present in the blood to enable the bidirectional transference of adipose fat and blood glucose from the liver, and are a major component of human skin oils. (Wikipedia) De novo biosynthesis of triglycerides is also known as the phosphatidic acid pathway, and it is mainly associated with the liver and adipose tissue. All membrane-localized enzymes are coloured dark green in the image. First, dihydroxyacetone phosphate (or glycerone phosphate) from glycolysis is used by the cytosolic enzyme glycerol-3-phosphate dehydrogenase [NAD(+)] to synthesize sn-glycerol 3-phosphate. Second, the mitochondrial outer membrane enzyme glycerol-3-phosphate acyltransferase esterifies an acyl-group to the sn-1 position of sn-glycerol 3-phosphate to form 1-acyl-sn-glycerol 3-phosphate (lysophosphatidic acid or LPA). The next three steps are localized to the endoplasmic reticulum membrane. The enzyme 1-acyl-sn-glycerol-3-phosphate acyltransferase converts LPA into phosphatidic acid (1,2-diacyl-sn-glycerol 3-phosphate) by esterifying an acyl-group to the sn-2 position of the glycerol backbone. Next, magnesium-dependent phosphatidate phosphatase catalyzes the conversion of phosphatidic acid into diacylglycerol. Last, the enzyme diacylglycerol O-acyltransferase synthesizes triacylglycerol from diacylglycerol and a fatty acyl-CoA.

Reactions among these elements
1. Dihydroxyacetone phosphate + NADH => Glycerol 3-phosphate + NAD; enzyme: Glycerol-3-phosphate dehydrogenase [NAD(+)], cytoplasmic (Gpd1)
2. Isoeicosanoyl-CoA + Glycerol 3-phosphate => Coenzyme A + LysoPA(i-20:0/0:0); enzyme: Glycerol-3-phosphate acyltransferase (Gpam)
3. LysoPA(i-20:0/0:0) + Heptadecanoyl-CoA => Coenzyme A + PA(i-20:0/17:0); enzyme: 1-Acyl-sn-glycerol-3-phosphate acyltransferase (Agpat2)
4. PA(i-20:0/17:0) + Water => DG(i-20:0/17:0/0:0) + Phosphate; enzyme: Phosphatidate phosphatase (Lpin1)
5. DG(i-20:0/17:0/0:0) + Docosanoyl-CoA => TG(i-20:0/17:0/22:0) + Coenzyme A; enzyme: Diacylglycerol O-acyltransferase

Proteins
Glycerol-3-phosphate dehydrogenase [NAD(+)], cytoplasmic (Gpd1, P13707)

Metabolites
Coenzyme A; DG(i-20:0/17:0/0:0); Dihydroxyacetone phosphate; Docosanoyl-CoA; Glycerol 3-phosphate; Heptadecanoyl-CoA; Hydrogen Ion; Isoeicosanoyl-CoA; LysoPA(i-20:0/0:0); NAD; NADH; PA(i-20:0/17:0); Phosphate; TG(i-20:0/17:0/22:0); Water

References
PMID 3027100, PMID 3755721, PMID 3015943, PMID 1721057, PMID 16682971, PMID 16141072, PMID 9299423, PMID 14656967, PMID 15367102, PMID 11792863, PMID 11138012, PMID 9789033